Butanoate metabolism in Escherichia coli FRIK1996
Subsystem of AGORA2 Escherichia coli FRIK1996, a genome-scale metabolic model of Escherichia coli FRIK1996, version 2.01. It holds 8 reactions and 7 genes.

1. (S)-3-Hydroxybutanoyl-coa[c] 3-epimerase (3HBCOAE), EC 5.1.2.3
   (S)-3-hydroxybutanoyl-CoA(4-) <-> (R)-3-hydroxybutanoyl-CoA(4-)  (cytosol)
   Genes: (ECFRIK1996_RS10020 or ECFRIK1996_RS02620) or (ECFRIK1996_RS10020 or ECFRIK1996_RS02620)

2. Acetyl-CoA:acetoacetyl-CoA transferase, reversible (ACACCTr), EC 2.8.3.8
   Acetoacetyl-CoA + Acetate <-> Acetoacetate + Acetyl-CoA  (cytosol)
   Genes: ECFRIK1996_RS14035 and ECFRIK1996_RS14035

3. Acetyl-CoA:butyrate-CoA transferase, reversible (BUTCTr), EC 2.8.3.8
   Acetate + Butanoyl-CoA <-> Acetyl-CoA + Butyrate  (cytosol)
   Genes: ECFRIK1996_RS14035 and ECFRIK1996_RS14035

4. glutaryl-CoA dehydrogenase (GLUTCOADH2), EC 1.3.8.6
   Flavin adenine dinucleotide oxidized + glutaryl-CoA(5-) + proton -> crotonoyl-CoA(4-) + Carbon dioxide + Flavin adenine dinucleotide reduced  (cytosol)

5. acyl-CoA dehydrogenase (butanoyl-CoA) (ACOAD1), EC 1.3.8.1
   crotonoyl-CoA(4-) + proton + Nicotinamide adenine dinucleotide - reduced <-> Butanoyl-CoA + Nicotinamide adenine dinucleotide  (cytosol)
   Genes: ECFRIK1996_RS23120

6. malate decarboxylating oxidoreductase (decarboxylating) (MALDDH), EC 1.1.1.83
   D-Malate + Nicotinamide adenine dinucleotide -> Carbon dioxide + Nicotinamide adenine dinucleotide - reduced + Pyruvate  (cytosol)
   Genes: ECFRIK1996_RS13435 and ECFRIK1996_RS13435

7. succinate-semialdehyde dehydrogenase (NAD), reversible (SSALxr), EC 1.2.1.16, 1.2.1.24
   Water + Nicotinamide adenine dinucleotide + Succinic semialdehyde <-> 2 proton + Nicotinamide adenine dinucleotide - reduced + Succinate  (cytosol)
   Genes: ECFRIK1996_RS14975

8. succinate-semialdehyde dehydrogenase (NADP), reversible (SSALyr), EC 1.2.1.16
   Water + Nicotinamide adenine dinucleotide phosphate + Succinic semialdehyde <-> 2 proton + Nicotinamide adenine dinucleotide phosphate - reduced + Succinate  (cytosol)
   Genes: ECFRIK1996_RS08660

Genes: ECFRIK1996_RS10020, ECFRIK1996_RS02620, ECFRIK1996_RS14035, ECFRIK1996_RS23120, ECFRIK1996_RS13435, ECFRIK1996_RS14975, ECFRIK1996_RS08660